One subsystem of RBA model of The Consensus Genome-Scale Metabolic Model of Yeast (SchubertP/DeleteriousGenes), a genome-scale metabolic model of Saccharomyces cerevisiae S288C: 548 reactions and 29 genes (part 2 of 6).

- diglyceride (1-16:0, 2-18:1) [endoplasmic reticulum membrane] + phosphatidylethanolamine (1-16:1, 2-18:1) [endoplasmic reticulum membrane] + rev efficiency r_2921_enzyme [cytoplasm] <=> triglyceride (1-16:0, 2-18:1, 3-18:1) [endoplasmic reticulum membrane] + 1-acylglycerophosphoethanolamine (16:1) [endoplasmic reticulum membrane] + fwd efficiency r_2921_enzyme [cytoplasm]. PE (1-16:1, 2-18:1) diacylglycerol (1-16:0, 2-18:1) acyltransferase, ER membrane (EC 2.3.1.158), encoded by LRO1 [YNR008W]. PMID 22345606.
- diglyceride (1-16:1, 2-18:1) [endoplasmic reticulum membrane] + phosphatidylethanolamine (1-16:1, 2-16:1) [endoplasmic reticulum membrane] + rev efficiency r_2925_enzyme [cytoplasm] <=> triglyceride (1-16:1, 2-18:1, 3-16:1) [endoplasmic reticulum membrane] + 1-acylglycerophosphoethanolamine (16:1) [endoplasmic reticulum membrane] + fwd efficiency r_2925_enzyme [cytoplasm]. PE (1-16:1, 2-16:1) diacylglycerol (1-16:1, 2-18:1) acyltransferase, ER membrane (EC 2.3.1.158), encoded by LRO1 [YNR008W]. PMID 22345606.
- diglyceride (1-16:1, 2-18:1) [endoplasmic reticulum membrane] + phosphatidylethanolamine (1-16:1, 2-18:1) [endoplasmic reticulum membrane] + rev efficiency r_2929_enzyme [cytoplasm] <=> triglyceride (1-16:1, 2-18:1, 3-18:1) [endoplasmic reticulum membrane] + 1-acylglycerophosphoethanolamine (16:1) [endoplasmic reticulum membrane] + fwd efficiency r_2929_enzyme [cytoplasm]. PE (1-16:1, 2-18:1) diacylglycerol (1-16:1, 2-18:1) acyltransferase, ER membrane (EC 2.3.1.158), encoded by LRO1 [YNR008W]. PMID 22345606.
- diglyceride (1-18:0, 2-18:1) [endoplasmic reticulum membrane] + phosphatidylethanolamine (1-16:1, 2-16:1) [endoplasmic reticulum membrane] + rev efficiency r_2933_enzyme [cytoplasm] <=> triglyceride (1-18:0, 2-18:1, 3-16:1) [endoplasmic reticulum membrane] + 1-acylglycerophosphoethanolamine (16:1) [endoplasmic reticulum membrane] + fwd efficiency r_2933_enzyme [cytoplasm]. PE (1-16:1, 2-16:1) diacylglycerol (1-18:0, 2-18:1) acyltransferase, ER membrane (EC 2.3.1.158), encoded by LRO1 [YNR008W]. PMID 22345606.
- diglyceride (1-18:0, 2-18:1) [endoplasmic reticulum membrane] + phosphatidylethanolamine (1-16:1, 2-18:1) [endoplasmic reticulum membrane] + rev efficiency r_2937_enzyme [cytoplasm] <=> triglyceride (1-18:0, 2-18:1, 3-18:1) [endoplasmic reticulum membrane] + 1-acylglycerophosphoethanolamine (16:1) [endoplasmic reticulum membrane] + fwd efficiency r_2937_enzyme [cytoplasm]. PE (1-16:1, 2-18:1) diacylglycerol (1-18:0, 2-18:1) acyltransferase, ER membrane (EC 2.3.1.158), encoded by LRO1 [YNR008W]. PMID 22345606.
- diglyceride (1-18:1, 2-18:1) [endoplasmic reticulum membrane] + phosphatidylethanolamine (1-16:1, 2-16:1) [endoplasmic reticulum membrane] + rev efficiency r_2941_enzyme [cytoplasm] <=> triglyceride (1-18:1, 2-18:1, 3-16:1) [endoplasmic reticulum membrane] + 1-acylglycerophosphoethanolamine (16:1) [endoplasmic reticulum membrane] + fwd efficiency r_2941_enzyme [cytoplasm]. PE (1-16:1, 2-16:1) diacylglycerol (1-18:1, 2-18:1) acyltransferase, ER membrane (EC 2.3.1.158), encoded by LRO1 [YNR008W]. PMID 22345606.
- diglyceride (1-18:1, 2-18:1) [endoplasmic reticulum membrane] + phosphatidylethanolamine (1-18:0, 2-16:1) [endoplasmic reticulum membrane] + rev efficiency r_2942_enzyme [cytoplasm] <=> triglyceride (1-18:1, 2-18:1, 3-16:1) [endoplasmic reticulum membrane] + 1-acylglycerophosphoethanolamine (18:0) [endoplasmic reticulum membrane] + fwd efficiency r_2942_enzyme [cytoplasm]. PE (1-18:0, 2-16:1) diacylglycerol (1-18:1, 2-18:1) acyltransferase, ER membrane (EC 2.3.1.158), encoded by LRO1 [YNR008W]. PMID 22345606.
- diglyceride (1-16:0, 2-16:1) [endoplasmic reticulum membrane] + phosphatidylethanolamine (1-18:0, 2-16:1) [endoplasmic reticulum membrane] + rev efficiency r_2886_enzyme [cytoplasm] <=> triglyceride (1-16:0, 2-16:1, 3-16:1) [endoplasmic reticulum membrane] + 1-acylglycerophosphoethanolamine (18:0) [endoplasmic reticulum membrane] + fwd efficiency r_2886_enzyme [cytoplasm]. PE (1-18:0, 2-16:1) diacylglycerol (1-16:0, 2-16:1) acyltransferase, ER membrane (EC 2.3.1.158), encoded by LRO1 [YNR008W]. PMID 22345606.
- diglyceride (1-16:0, 2-16:1) [endoplasmic reticulum membrane] + phosphatidylethanolamine (1-18:0, 2-18:1) [endoplasmic reticulum membrane] + rev efficiency r_2890_enzyme [cytoplasm] <=> triglyceride (1-16:0, 2-16:1, 3-18:1) [endoplasmic reticulum membrane] + 1-acylglycerophosphoethanolamine (18:0) [endoplasmic reticulum membrane] + fwd efficiency r_2890_enzyme [cytoplasm]. PE (1-18:0, 2-18:1) diacylglycerol (1-16:0, 2-16:1) acyltransferase, ER membrane (EC 2.3.1.158), encoded by LRO1 [YNR008W]. PMID 22345606.
- diglyceride (1-16:1, 2-16:1) [endoplasmic reticulum membrane] + phosphatidylethanolamine (1-18:0, 2-16:1) [endoplasmic reticulum membrane] + rev efficiency r_2894_enzyme [cytoplasm] <=> triglyceride (1-16:1, 2-16:1, 3-16:1) [endoplasmic reticulum membrane] + 1-acylglycerophosphoethanolamine (18:0) [endoplasmic reticulum membrane] + fwd efficiency r_2894_enzyme [cytoplasm]. PE (1-18:0, 2-16:1) diacylglycerol (1-16:1, 2-16:1) acyltransferase, ER membrane (EC 2.3.1.158), encoded by LRO1 [YNR008W]. PMID 22345606.
- diglyceride (1-16:1, 2-16:1) [endoplasmic reticulum membrane] + phosphatidylethanolamine (1-18:0, 2-18:1) [endoplasmic reticulum membrane] + rev efficiency r_2898_enzyme [cytoplasm] <=> triglyceride (1-16:1, 2-16:1, 3-18:1) [endoplasmic reticulum membrane] + 1-acylglycerophosphoethanolamine (18:0) [endoplasmic reticulum membrane] + fwd efficiency r_2898_enzyme [cytoplasm]. PE (1-18:0, 2-18:1) diacylglycerol (1-16:1, 2-16:1) acyltransferase, ER membrane (EC 2.3.1.158), encoded by LRO1 [YNR008W]. PMID 22345606.
- diglyceride (1-18:0, 2-16:1) [endoplasmic reticulum membrane] + phosphatidylethanolamine (1-18:0, 2-16:1) [endoplasmic reticulum membrane] + rev efficiency r_2902_enzyme [cytoplasm] <=> triglyceride (1-18:0, 2-16:1, 3-16:1) [endoplasmic reticulum membrane] + 1-acylglycerophosphoethanolamine (18:0) [endoplasmic reticulum membrane] + fwd efficiency r_2902_enzyme [cytoplasm]. PE (1-18:0, 2-16:1) diacylglycerol (1-18:0, 2-16:1) acyltransferase, ER membrane (EC 2.3.1.158), encoded by LRO1 [YNR008W]. PMID 22345606.
- diglyceride (1-18:0, 2-16:1) [endoplasmic reticulum membrane] + phosphatidylethanolamine (1-18:0, 2-18:1) [endoplasmic reticulum membrane] + rev efficiency r_2906_enzyme [cytoplasm] <=> triglyceride (1-18:0, 2-16:1, 3-18:1) [endoplasmic reticulum membrane] + 1-acylglycerophosphoethanolamine (18:0) [endoplasmic reticulum membrane] + fwd efficiency r_2906_enzyme [cytoplasm]. PE (1-18:0, 2-18:1) diacylglycerol (1-18:0, 2-16:1) acyltransferase, ER membrane (EC 2.3.1.158), encoded by LRO1 [YNR008W]. PMID 22345606.
- diglyceride (1-18:1, 2-16:1) [endoplasmic reticulum membrane] + phosphatidylethanolamine (1-18:0, 2-16:1) [endoplasmic reticulum membrane] + rev efficiency r_2910_enzyme [cytoplasm] <=> triglyceride (1-18:1, 2-16:1, 3-16:1) [endoplasmic reticulum membrane] + 1-acylglycerophosphoethanolamine (18:0) [endoplasmic reticulum membrane] + fwd efficiency r_2910_enzyme [cytoplasm]. PE (1-18:0, 2-16:1) diacylglycerol (1-18:1, 2-16:1) acyltransferase, ER membrane (EC 2.3.1.158), encoded by LRO1 [YNR008W]. PMID 22345606.
- diglyceride (1-18:1, 2-16:1) [endoplasmic reticulum membrane] + phosphatidylethanolamine (1-18:0, 2-18:1) [endoplasmic reticulum membrane] + rev efficiency r_2914_enzyme [cytoplasm] <=> triglyceride (1-18:1, 2-16:1, 3-18:1) [endoplasmic reticulum membrane] + 1-acylglycerophosphoethanolamine (18:0) [endoplasmic reticulum membrane] + fwd efficiency r_2914_enzyme [cytoplasm]. PE (1-18:0, 2-18:1) diacylglycerol (1-18:1, 2-16:1) acyltransferase, ER membrane (EC 2.3.1.158), encoded by LRO1 [YNR008W]. PMID 22345606.
- diglyceride (1-16:0, 2-18:1) [endoplasmic reticulum membrane] + phosphatidylethanolamine (1-18:0, 2-16:1) [endoplasmic reticulum membrane] + rev efficiency r_2918_enzyme [cytoplasm] <=> triglyceride (1-16:0, 2-18:1, 3-16:1) [endoplasmic reticulum membrane] + 1-acylglycerophosphoethanolamine (18:0) [endoplasmic reticulum membrane] + fwd efficiency r_2918_enzyme [cytoplasm]. PE (1-18:0, 2-16:1) diacylglycerol (1-16:0, 2-18:1) acyltransferase, ER membrane (EC 2.3.1.158), encoded by LRO1 [YNR008W]. PMID 22345606.
- diglyceride (1-16:0, 2-18:1) [endoplasmic reticulum membrane] + phosphatidylethanolamine (1-18:0, 2-18:1) [endoplasmic reticulum membrane] + rev efficiency r_2922_enzyme [cytoplasm] <=> triglyceride (1-16:0, 2-18:1, 3-18:1) [endoplasmic reticulum membrane] + 1-acylglycerophosphoethanolamine (18:0) [endoplasmic reticulum membrane] + fwd efficiency r_2922_enzyme [cytoplasm]. PE (1-18:0, 2-18:1) diacylglycerol (1-16:0, 2-18:1) acyltransferase, ER membrane (EC 2.3.1.158), encoded by LRO1 [YNR008W]. PMID 22345606.
- diglyceride (1-16:1, 2-18:1) [endoplasmic reticulum membrane] + phosphatidylethanolamine (1-18:0, 2-16:1) [endoplasmic reticulum membrane] + rev efficiency r_2926_enzyme [cytoplasm] <=> triglyceride (1-16:1, 2-18:1, 3-16:1) [endoplasmic reticulum membrane] + 1-acylglycerophosphoethanolamine (18:0) [endoplasmic reticulum membrane] + fwd efficiency r_2926_enzyme [cytoplasm]. PE (1-18:0, 2-16:1) diacylglycerol (1-16:1, 2-18:1) acyltransferase, ER membrane (EC 2.3.1.158), encoded by LRO1 [YNR008W]. PMID 22345606.
- diglyceride (1-16:1, 2-18:1) [endoplasmic reticulum membrane] + phosphatidylethanolamine (1-18:0, 2-18:1) [endoplasmic reticulum membrane] + rev efficiency r_2930_enzyme [cytoplasm] <=> triglyceride (1-16:1, 2-18:1, 3-18:1) [endoplasmic reticulum membrane] + 1-acylglycerophosphoethanolamine (18:0) [endoplasmic reticulum membrane] + fwd efficiency r_2930_enzyme [cytoplasm]. PE (1-18:0, 2-18:1) diacylglycerol (1-16:1, 2-18:1) acyltransferase, ER membrane (EC 2.3.1.158), encoded by LRO1 [YNR008W]. PMID 22345606.
- diglyceride (1-18:0, 2-18:1) [endoplasmic reticulum membrane] + phosphatidylethanolamine (1-18:0, 2-16:1) [endoplasmic reticulum membrane] + rev efficiency r_2934_enzyme [cytoplasm] <=> triglyceride (1-18:0, 2-18:1, 3-16:1) [endoplasmic reticulum membrane] + 1-acylglycerophosphoethanolamine (18:0) [endoplasmic reticulum membrane] + fwd efficiency r_2934_enzyme [cytoplasm]. PE (1-18:0, 2-16:1) diacylglycerol (1-18:0, 2-18:1) acyltransferase, ER membrane (EC 2.3.1.158), encoded by LRO1 [YNR008W]. PMID 22345606.
- diglyceride (1-18:0, 2-18:1) [endoplasmic reticulum membrane] + phosphatidylethanolamine (1-18:0, 2-18:1) [endoplasmic reticulum membrane] + rev efficiency r_2938_enzyme [cytoplasm] <=> triglyceride (1-18:0, 2-18:1, 3-18:1) [endoplasmic reticulum membrane] + 1-acylglycerophosphoethanolamine (18:0) [endoplasmic reticulum membrane] + fwd efficiency r_2938_enzyme [cytoplasm]. PE (1-18:0, 2-18:1) diacylglycerol (1-18:0, 2-18:1) acyltransferase, ER membrane (EC 2.3.1.158), encoded by LRO1 [YNR008W]. PMID 22345606.
- diglyceride (1-18:1, 2-18:1) [endoplasmic reticulum membrane] + phosphatidylethanolamine (1-18:0, 2-18:1) [endoplasmic reticulum membrane] + rev efficiency r_2946_enzyme [cytoplasm] <=> triglyceride (1-18:1, 2-18:1, 3-18:1) [endoplasmic reticulum membrane] + 1-acylglycerophosphoethanolamine (18:0) [endoplasmic reticulum membrane] + fwd efficiency r_2946_enzyme [cytoplasm]. PE (1-18:0, 2-18:1) diacylglycerol (1-18:1, 2-18:1) acyltransferase, ER membrane (EC 2.3.1.158), encoded by LRO1 [YNR008W]. PMID 22345606.
- diglyceride (1-18:1, 2-18:1) [endoplasmic reticulum membrane] + phosphatidylethanolamine (1-18:1, 2-18:1) [endoplasmic reticulum membrane] + rev efficiency r_2947_enzyme [cytoplasm] <=> triglyceride (1-18:1, 2-18:1, 3-18:1) [endoplasmic reticulum membrane] + 1-acylglycerophosphoethanolamine (18:1) [endoplasmic reticulum membrane] + fwd efficiency r_2947_enzyme [cytoplasm]. PE (1-18:1, 2-18:1) diacylglycerol (1-18:1, 2-18:1) acyltransferase, ER membrane (EC 2.3.1.158), encoded by LRO1 [YNR008W]. PMID 22345606.
- diglyceride (1-16:0, 2-16:1) [endoplasmic reticulum membrane] + phosphatidylethanolamine (1-18:1, 2-16:1) [endoplasmic reticulum membrane] + rev efficiency r_2887_enzyme [cytoplasm] <=> triglyceride (1-16:0, 2-16:1, 3-16:1) [endoplasmic reticulum membrane] + 1-acylglycerophosphoethanolamine (18:1) [endoplasmic reticulum membrane] + fwd efficiency r_2887_enzyme [cytoplasm]. PE (1-18:1, 2-16:1) diacylglycerol (1-16:0, 2-16:1) acyltransferase, ER membrane (EC 2.3.1.158), encoded by LRO1 [YNR008W]. PMID 22345606.
- diglyceride (1-16:0, 2-16:1) [endoplasmic reticulum membrane] + phosphatidylethanolamine (1-18:1, 2-18:1) [endoplasmic reticulum membrane] + rev efficiency r_2891_enzyme [cytoplasm] <=> triglyceride (1-16:0, 2-16:1, 3-18:1) [endoplasmic reticulum membrane] + 1-acylglycerophosphoethanolamine (18:1) [endoplasmic reticulum membrane] + fwd efficiency r_2891_enzyme [cytoplasm]. PE (1-18:1, 2-18:1) diacylglycerol (1-16:0, 2-16:1) acyltransferase, ER membrane (EC 2.3.1.158), encoded by LRO1 [YNR008W]. PMID 22345606.
- diglyceride (1-16:1, 2-16:1) [endoplasmic reticulum membrane] + phosphatidylethanolamine (1-18:1, 2-16:1) [endoplasmic reticulum membrane] + rev efficiency r_2895_enzyme [cytoplasm] <=> triglyceride (1-16:1, 2-16:1, 3-16:1) [endoplasmic reticulum membrane] + 1-acylglycerophosphoethanolamine (18:1) [endoplasmic reticulum membrane] + fwd efficiency r_2895_enzyme [cytoplasm]. PE (1-18:1, 2-16:1) diacylglycerol (1-16:1, 2-16:1) acyltransferase, ER membrane (EC 2.3.1.158), encoded by LRO1 [YNR008W]. PMID 22345606.
- diglyceride (1-16:1, 2-16:1) [endoplasmic reticulum membrane] + phosphatidylethanolamine (1-18:1, 2-18:1) [endoplasmic reticulum membrane] + rev efficiency r_2899_enzyme [cytoplasm] <=> triglyceride (1-16:1, 2-16:1, 3-18:1) [endoplasmic reticulum membrane] + 1-acylglycerophosphoethanolamine (18:1) [endoplasmic reticulum membrane] + fwd efficiency r_2899_enzyme [cytoplasm]. PE (1-18:1, 2-18:1) diacylglycerol (1-16:1, 2-16:1) acyltransferase, ER membrane (EC 2.3.1.158), encoded by LRO1 [YNR008W]. PMID 22345606.
- diglyceride (1-18:0, 2-16:1) [endoplasmic reticulum membrane] + phosphatidylethanolamine (1-18:1, 2-16:1) [endoplasmic reticulum membrane] + rev efficiency r_2903_enzyme [cytoplasm] <=> triglyceride (1-18:0, 2-16:1, 3-16:1) [endoplasmic reticulum membrane] + 1-acylglycerophosphoethanolamine (18:1) [endoplasmic reticulum membrane] + fwd efficiency r_2903_enzyme [cytoplasm]. PE (1-18:1, 2-16:1) diacylglycerol (1-18:0, 2-16:1) acyltransferase, ER membrane (EC 2.3.1.158), encoded by LRO1 [YNR008W]. PMID 22345606.
- diglyceride (1-18:0, 2-16:1) [endoplasmic reticulum membrane] + phosphatidylethanolamine (1-18:1, 2-18:1) [endoplasmic reticulum membrane] + rev efficiency r_2907_enzyme [cytoplasm] <=> triglyceride (1-18:0, 2-16:1, 3-18:1) [endoplasmic reticulum membrane] + 1-acylglycerophosphoethanolamine (18:1) [endoplasmic reticulum membrane] + fwd efficiency r_2907_enzyme [cytoplasm]. PE (1-18:1, 2-18:1) diacylglycerol (1-18:0, 2-16:1) acyltransferase, ER membrane (EC 2.3.1.158), encoded by LRO1 [YNR008W]. PMID 22345606.
- diglyceride (1-18:1, 2-16:1) [endoplasmic reticulum membrane] + phosphatidylethanolamine (1-18:1, 2-16:1) [endoplasmic reticulum membrane] + rev efficiency r_2911_enzyme [cytoplasm] <=> triglyceride (1-18:1, 2-16:1, 3-16:1) [endoplasmic reticulum membrane] + 1-acylglycerophosphoethanolamine (18:1) [endoplasmic reticulum membrane] + fwd efficiency r_2911_enzyme [cytoplasm]. PE (1-18:1, 2-16:1) diacylglycerol (1-18:1, 2-16:1) acyltransferase, ER membrane (EC 2.3.1.158), encoded by LRO1 [YNR008W]. PMID 22345606.
- diglyceride (1-18:1, 2-16:1) [endoplasmic reticulum membrane] + phosphatidylethanolamine (1-18:1, 2-18:1) [endoplasmic reticulum membrane] + rev efficiency r_2915_enzyme [cytoplasm] <=> triglyceride (1-18:1, 2-16:1, 3-18:1) [endoplasmic reticulum membrane] + 1-acylglycerophosphoethanolamine (18:1) [endoplasmic reticulum membrane] + fwd efficiency r_2915_enzyme [cytoplasm]. PE (1-18:1, 2-18:1) diacylglycerol (1-18:1, 2-16:1) acyltransferase, ER membrane (EC 2.3.1.158), encoded by LRO1 [YNR008W]. PMID 22345606.
- diglyceride (1-16:0, 2-18:1) [endoplasmic reticulum membrane] + phosphatidylethanolamine (1-18:1, 2-16:1) [endoplasmic reticulum membrane] + rev efficiency r_2919_enzyme [cytoplasm] <=> triglyceride (1-16:0, 2-18:1, 3-16:1) [endoplasmic reticulum membrane] + 1-acylglycerophosphoethanolamine (18:1) [endoplasmic reticulum membrane] + fwd efficiency r_2919_enzyme [cytoplasm]. PE (1-18:1, 2-16:1) diacylglycerol (1-16:0, 2-18:1) acyltransferase, ER membrane (EC 2.3.1.158), encoded by LRO1 [YNR008W]. PMID 22345606.
- diglyceride (1-16:0, 2-18:1) [endoplasmic reticulum membrane] + phosphatidylethanolamine (1-18:1, 2-18:1) [endoplasmic reticulum membrane] + rev efficiency r_2923_enzyme [cytoplasm] <=> triglyceride (1-16:0, 2-18:1, 3-18:1) [endoplasmic reticulum membrane] + 1-acylglycerophosphoethanolamine (18:1) [endoplasmic reticulum membrane] + fwd efficiency r_2923_enzyme [cytoplasm]. PE (1-18:1, 2-18:1) diacylglycerol (1-16:0, 2-18:1) acyltransferase, ER membrane (EC 2.3.1.158), encoded by LRO1 [YNR008W]. PMID 22345606.
- diglyceride (1-16:1, 2-18:1) [endoplasmic reticulum membrane] + phosphatidylethanolamine (1-18:1, 2-16:1) [endoplasmic reticulum membrane] + rev efficiency r_2927_enzyme [cytoplasm] <=> triglyceride (1-16:1, 2-18:1, 3-16:1) [endoplasmic reticulum membrane] + 1-acylglycerophosphoethanolamine (18:1) [endoplasmic reticulum membrane] + fwd efficiency r_2927_enzyme [cytoplasm]. PE (1-18:1, 2-16:1) diacylglycerol (1-16:1, 2-18:1) acyltransferase, ER membrane (EC 2.3.1.158), encoded by LRO1 [YNR008W]. PMID 22345606.
- diglyceride (1-16:1, 2-18:1) [endoplasmic reticulum membrane] + phosphatidylethanolamine (1-18:1, 2-18:1) [endoplasmic reticulum membrane] + rev efficiency r_2931_enzyme [cytoplasm] <=> triglyceride (1-16:1, 2-18:1, 3-18:1) [endoplasmic reticulum membrane] + 1-acylglycerophosphoethanolamine (18:1) [endoplasmic reticulum membrane] + fwd efficiency r_2931_enzyme [cytoplasm]. PE (1-18:1, 2-18:1) diacylglycerol (1-16:1, 2-18:1) acyltransferase, ER membrane (EC 2.3.1.158), encoded by LRO1 [YNR008W]. PMID 22345606.
- diglyceride (1-18:0, 2-18:1) [endoplasmic reticulum membrane] + phosphatidylethanolamine (1-18:1, 2-16:1) [endoplasmic reticulum membrane] + rev efficiency r_2935_enzyme [cytoplasm] <=> triglyceride (1-18:0, 2-18:1, 3-16:1) [endoplasmic reticulum membrane] + 1-acylglycerophosphoethanolamine (18:1) [endoplasmic reticulum membrane] + fwd efficiency r_2935_enzyme [cytoplasm]. PE (1-18:1, 2-16:1) diacylglycerol (1-18:0, 2-18:1) acyltransferase, ER membrane (EC 2.3.1.158), encoded by LRO1 [YNR008W]. PMID 22345606.
- diglyceride (1-18:0, 2-18:1) [endoplasmic reticulum membrane] + phosphatidylethanolamine (1-18:1, 2-18:1) [endoplasmic reticulum membrane] + rev efficiency r_2939_enzyme [cytoplasm] <=> triglyceride (1-18:0, 2-18:1, 3-18:1) [endoplasmic reticulum membrane] + 1-acylglycerophosphoethanolamine (18:1) [endoplasmic reticulum membrane] + fwd efficiency r_2939_enzyme [cytoplasm]. PE (1-18:1, 2-18:1) diacylglycerol (1-18:0, 2-18:1) acyltransferase, ER membrane (EC 2.3.1.158), encoded by LRO1 [YNR008W]. PMID 22345606.
- diglyceride (1-18:1, 2-18:1) [endoplasmic reticulum membrane] + phosphatidylethanolamine (1-18:1, 2-16:1) [endoplasmic reticulum membrane] + rev efficiency r_2943_enzyme [cytoplasm] <=> triglyceride (1-18:1, 2-18:1, 3-16:1) [endoplasmic reticulum membrane] + 1-acylglycerophosphoethanolamine (18:1) [endoplasmic reticulum membrane] + fwd efficiency r_2943_enzyme [cytoplasm]. PE (1-18:1, 2-16:1) diacylglycerol (1-18:1, 2-18:1) acyltransferase, ER membrane (EC 2.3.1.158), encoded by LRO1 [YNR008W]. PMID 22345606.
- diglyceride (1-18:1, 2-18:1) [endoplasmic reticulum membrane] + phosphatidylcholine (1-16:0, 2-16:1) [endoplasmic reticulum membrane] + rev efficiency r_3004_enzyme [cytoplasm] <=> triglyceride (1-18:1, 2-18:1, 3-16:1) [endoplasmic reticulum membrane] + 1-acylglycerophosphocholine (16:0) [endoplasmic reticulum membrane] + fwd efficiency r_3004_enzyme [cytoplasm]. PC (1-16:0, 2-16:1) diacylglycerol (1-18:1, 2-18:1) acyltransferase, ER membrane (EC 2.3.1.158), encoded by LRO1 [YNR008W]. PMID 22345606.
- diglyceride (1-16:0, 2-16:1) [endoplasmic reticulum membrane] + phosphatidylcholine (1-16:0, 2-16:1) [endoplasmic reticulum membrane] + rev efficiency r_2948_enzyme [cytoplasm] <=> triglyceride (1-16:0, 2-16:1, 3-16:1) [endoplasmic reticulum membrane] + 1-acylglycerophosphocholine (16:0) [endoplasmic reticulum membrane] + fwd efficiency r_2948_enzyme [cytoplasm]. PC (1-16:0, 2-16:1) diacylglycerol (1-16:0, 2-16:1) acyltransferase, ER membrane (EC 2.3.1.158), encoded by LRO1 [YNR008W]. PMID 22345606.
- diglyceride (1-16:0, 2-16:1) [endoplasmic reticulum membrane] + phosphatidylcholine (1-16:0, 2-18:1) [endoplasmic reticulum membrane] + rev efficiency r_2952_enzyme [cytoplasm] <=> triglyceride (1-16:0, 2-16:1, 3-18:1) [endoplasmic reticulum membrane] + 1-acylglycerophosphocholine (16:0) [endoplasmic reticulum membrane] + fwd efficiency r_2952_enzyme [cytoplasm]. PC (1-16:0, 2-18:1) diacylglycerol (1-16:0, 2-16:1) acyltransferase, ER membrane (EC 2.3.1.158), encoded by LRO1 [YNR008W]. PMID 22345606.
- diglyceride (1-16:1, 2-16:1) [endoplasmic reticulum membrane] + phosphatidylcholine (1-16:0, 2-16:1) [endoplasmic reticulum membrane] + rev efficiency r_2956_enzyme [cytoplasm] <=> triglyceride (1-16:1, 2-16:1, 3-16:1) [endoplasmic reticulum membrane] + 1-acylglycerophosphocholine (16:0) [endoplasmic reticulum membrane] + fwd efficiency r_2956_enzyme [cytoplasm]. PC (1-16:0, 2-16:1) diacylglycerol (1-16:1, 2-16:1) acyltransferase, ER membrane (EC 2.3.1.158), encoded by LRO1 [YNR008W]. PMID 22345606.
- diglyceride (1-16:1, 2-16:1) [endoplasmic reticulum membrane] + phosphatidylcholine (1-16:0, 2-18:1) [endoplasmic reticulum membrane] + rev efficiency r_2960_enzyme [cytoplasm] <=> triglyceride (1-16:1, 2-16:1, 3-18:1) [endoplasmic reticulum membrane] + 1-acylglycerophosphocholine (16:0) [endoplasmic reticulum membrane] + fwd efficiency r_2960_enzyme [cytoplasm]. PC (1-16:0, 2-18:1) diacylglycerol (1-16:1, 2-16:1) acyltransferase, ER membrane (EC 2.3.1.158), encoded by LRO1 [YNR008W]. PMID 22345606.
- diglyceride (1-18:0, 2-16:1) [endoplasmic reticulum membrane] + phosphatidylcholine (1-16:0, 2-16:1) [endoplasmic reticulum membrane] + rev efficiency r_2964_enzyme [cytoplasm] <=> triglyceride (1-18:0, 2-16:1, 3-16:1) [endoplasmic reticulum membrane] + 1-acylglycerophosphocholine (16:0) [endoplasmic reticulum membrane] + fwd efficiency r_2964_enzyme [cytoplasm]. PC (1-16:0, 2-16:1) diacylglycerol (1-18:0, 2-16:1) acyltransferase, ER membrane (EC 2.3.1.158), encoded by LRO1 [YNR008W]. PMID 22345606.
- diglyceride (1-18:0, 2-16:1) [endoplasmic reticulum membrane] + phosphatidylcholine (1-16:0, 2-18:1) [endoplasmic reticulum membrane] + rev efficiency r_2968_enzyme [cytoplasm] <=> triglyceride (1-18:0, 2-16:1, 3-18:1) [endoplasmic reticulum membrane] + 1-acylglycerophosphocholine (16:0) [endoplasmic reticulum membrane] + fwd efficiency r_2968_enzyme [cytoplasm]. PC (1-16:0, 2-18:1) diacylglycerol (1-18:0, 2-16:1) acyltransferase, ER membrane (EC 2.3.1.158), encoded by LRO1 [YNR008W]. PMID 22345606.
- diglyceride (1-18:1, 2-16:1) [endoplasmic reticulum membrane] + phosphatidylcholine (1-16:0, 2-16:1) [endoplasmic reticulum membrane] + rev efficiency r_2972_enzyme [cytoplasm] <=> triglyceride (1-18:1, 2-16:1, 3-16:1) [endoplasmic reticulum membrane] + 1-acylglycerophosphocholine (16:0) [endoplasmic reticulum membrane] + fwd efficiency r_2972_enzyme [cytoplasm]. PC (1-16:0, 2-16:1) diacylglycerol (1-18:1, 2-16:1) acyltransferase, ER membrane (EC 2.3.1.158), encoded by LRO1 [YNR008W]. PMID 22345606.
- diglyceride (1-18:1, 2-16:1) [endoplasmic reticulum membrane] + phosphatidylcholine (1-16:0, 2-18:1) [endoplasmic reticulum membrane] + rev efficiency r_2976_enzyme [cytoplasm] <=> triglyceride (1-18:1, 2-16:1, 3-18:1) [endoplasmic reticulum membrane] + 1-acylglycerophosphocholine (16:0) [endoplasmic reticulum membrane] + fwd efficiency r_2976_enzyme [cytoplasm]. PC (1-16:0, 2-18:1) diacylglycerol (1-18:1, 2-16:1) acyltransferase, ER membrane (EC 2.3.1.158), encoded by LRO1 [YNR008W]. PMID 22345606.
- diglyceride (1-16:0, 2-18:1) [endoplasmic reticulum membrane] + phosphatidylcholine (1-16:0, 2-16:1) [endoplasmic reticulum membrane] + rev efficiency r_2980_enzyme [cytoplasm] <=> triglyceride (1-16:0, 2-18:1, 3-16:1) [endoplasmic reticulum membrane] + 1-acylglycerophosphocholine (16:0) [endoplasmic reticulum membrane] + fwd efficiency r_2980_enzyme [cytoplasm]. PC (1-16:0, 2-16:1) diacylglycerol (1-16:0, 2-18:1) acyltransferase, ER membrane (EC 2.3.1.158), encoded by LRO1 [YNR008W]. PMID 22345606.
- diglyceride (1-16:0, 2-18:1) [endoplasmic reticulum membrane] + phosphatidylcholine (1-16:0, 2-18:1) [endoplasmic reticulum membrane] + rev efficiency r_2984_enzyme [cytoplasm] <=> triglyceride (1-16:0, 2-18:1, 3-18:1) [endoplasmic reticulum membrane] + 1-acylglycerophosphocholine (16:0) [endoplasmic reticulum membrane] + fwd efficiency r_2984_enzyme [cytoplasm]. PC (1-16:0, 2-18:1) diacylglycerol (1-16:0, 2-18:1) acyltransferase, ER membrane (EC 2.3.1.158), encoded by LRO1 [YNR008W]. PMID 22345606.
- diglyceride (1-16:1, 2-18:1) [endoplasmic reticulum membrane] + phosphatidylcholine (1-16:0, 2-16:1) [endoplasmic reticulum membrane] + rev efficiency r_2988_enzyme [cytoplasm] <=> triglyceride (1-16:1, 2-18:1, 3-16:1) [endoplasmic reticulum membrane] + 1-acylglycerophosphocholine (16:0) [endoplasmic reticulum membrane] + fwd efficiency r_2988_enzyme [cytoplasm]. PC (1-16:0, 2-16:1) diacylglycerol (1-16:1, 2-18:1) acyltransferase, ER membrane (EC 2.3.1.158), encoded by LRO1 [YNR008W]. PMID 22345606.
- diglyceride (1-16:1, 2-18:1) [endoplasmic reticulum membrane] + phosphatidylcholine (1-16:0, 2-18:1) [endoplasmic reticulum membrane] + rev efficiency r_2992_enzyme [cytoplasm] <=> triglyceride (1-16:1, 2-18:1, 3-18:1) [endoplasmic reticulum membrane] + 1-acylglycerophosphocholine (16:0) [endoplasmic reticulum membrane] + fwd efficiency r_2992_enzyme [cytoplasm]. PC (1-16:0, 2-18:1) diacylglycerol (1-16:1, 2-18:1) acyltransferase, ER membrane (EC 2.3.1.158), encoded by LRO1 [YNR008W]. PMID 22345606.
- diglyceride (1-18:0, 2-18:1) [endoplasmic reticulum membrane] + phosphatidylcholine (1-16:0, 2-16:1) [endoplasmic reticulum membrane] + rev efficiency r_2996_enzyme [cytoplasm] <=> triglyceride (1-18:0, 2-18:1, 3-16:1) [endoplasmic reticulum membrane] + 1-acylglycerophosphocholine (16:0) [endoplasmic reticulum membrane] + fwd efficiency r_2996_enzyme [cytoplasm]. PC (1-16:0, 2-16:1) diacylglycerol (1-18:0, 2-18:1) acyltransferase, ER membrane (EC 2.3.1.158), encoded by LRO1 [YNR008W]. PMID 22345606.
- diglyceride (1-18:0, 2-18:1) [endoplasmic reticulum membrane] + phosphatidylcholine (1-16:0, 2-18:1) [endoplasmic reticulum membrane] + rev efficiency r_3000_enzyme [cytoplasm] <=> triglyceride (1-18:0, 2-18:1, 3-18:1) [endoplasmic reticulum membrane] + 1-acylglycerophosphocholine (16:0) [endoplasmic reticulum membrane] + fwd efficiency r_3000_enzyme [cytoplasm]. PC (1-16:0, 2-18:1) diacylglycerol (1-18:0, 2-18:1) acyltransferase, ER membrane (EC 2.3.1.158), encoded by LRO1 [YNR008W]. PMID 22345606.
- diglyceride (1-18:1, 2-18:1) [endoplasmic reticulum membrane] + phosphatidylcholine (1-16:0, 2-18:1) [endoplasmic reticulum membrane] + rev efficiency r_3008_enzyme [cytoplasm] <=> triglyceride (1-18:1, 2-18:1, 3-18:1) [endoplasmic reticulum membrane] + 1-acylglycerophosphocholine (16:0) [endoplasmic reticulum membrane] + fwd efficiency r_3008_enzyme [cytoplasm]. PC (1-16:0, 2-18:1) diacylglycerol (1-18:1, 2-18:1) acyltransferase, ER membrane (EC 2.3.1.158), encoded by LRO1 [YNR008W]. PMID 22345606.
- diglyceride (1-18:1, 2-18:1) [endoplasmic reticulum membrane] + phosphatidylcholine (1-16:1, 2-18:1) [endoplasmic reticulum membrane] + rev efficiency r_3009_enzyme [cytoplasm] <=> triglyceride (1-18:1, 2-18:1, 3-18:1) [endoplasmic reticulum membrane] + 1-acylglycerophosphocholine (16:1) [endoplasmic reticulum membrane] + fwd efficiency r_3009_enzyme [cytoplasm]. PC (1-16:1, 2-18:1) diacylglycerol (1-18:1, 2-18:1) acyltransferase, ER membrane (EC 2.3.1.158), encoded by LRO1 [YNR008W]. PMID 22345606.
- diglyceride (1-16:0, 2-16:1) [endoplasmic reticulum membrane] + phosphatidylcholine (1-16:1, 2-16:1) [endoplasmic reticulum membrane] + rev efficiency r_2949_enzyme [cytoplasm] <=> triglyceride (1-16:0, 2-16:1, 3-16:1) [endoplasmic reticulum membrane] + 1-acylglycerophosphocholine (16:1) [endoplasmic reticulum membrane] + fwd efficiency r_2949_enzyme [cytoplasm]. PC (1-16:1, 2-16:1) diacylglycerol (1-16:0, 2-16:1) acyltransferase, ER membrane (EC 2.3.1.158), encoded by LRO1 [YNR008W]. PMID 22345606.
- diglyceride (1-16:0, 2-16:1) [endoplasmic reticulum membrane] + phosphatidylcholine (1-16:1, 2-18:1) [endoplasmic reticulum membrane] + rev efficiency r_2953_enzyme [cytoplasm] <=> triglyceride (1-16:0, 2-16:1, 3-18:1) [endoplasmic reticulum membrane] + 1-acylglycerophosphocholine (16:1) [endoplasmic reticulum membrane] + fwd efficiency r_2953_enzyme [cytoplasm]. PC (1-16:1, 2-18:1) diacylglycerol (1-16:0, 2-16:1) acyltransferase, ER membrane (EC 2.3.1.158), encoded by LRO1 [YNR008W]. PMID 22345606.
- diglyceride (1-16:1, 2-16:1) [endoplasmic reticulum membrane] + phosphatidylcholine (1-16:1, 2-16:1) [endoplasmic reticulum membrane] + rev efficiency r_2957_enzyme [cytoplasm] <=> triglyceride (1-16:1, 2-16:1, 3-16:1) [endoplasmic reticulum membrane] + 1-acylglycerophosphocholine (16:1) [endoplasmic reticulum membrane] + fwd efficiency r_2957_enzyme [cytoplasm]. PC (1-16:1, 2-16:1) diacylglycerol (1-16:1, 2-16:1) acyltransferase, ER membrane (EC 2.3.1.158), encoded by LRO1 [YNR008W]. PMID 22345606.
- diglyceride (1-16:1, 2-16:1) [endoplasmic reticulum membrane] + phosphatidylcholine (1-16:1, 2-18:1) [endoplasmic reticulum membrane] + rev efficiency r_2961_enzyme [cytoplasm] <=> triglyceride (1-16:1, 2-16:1, 3-18:1) [endoplasmic reticulum membrane] + 1-acylglycerophosphocholine (16:1) [endoplasmic reticulum membrane] + fwd efficiency r_2961_enzyme [cytoplasm]. PC (1-16:1, 2-18:1) diacylglycerol (1-16:1, 2-16:1) acyltransferase, ER membrane (EC 2.3.1.158), encoded by LRO1 [YNR008W]. PMID 22345606.
- diglyceride (1-18:0, 2-16:1) [endoplasmic reticulum membrane] + phosphatidylcholine (1-16:1, 2-16:1) [endoplasmic reticulum membrane] + rev efficiency r_2965_enzyme [cytoplasm] <=> triglyceride (1-18:0, 2-16:1, 3-16:1) [endoplasmic reticulum membrane] + 1-acylglycerophosphocholine (16:1) [endoplasmic reticulum membrane] + fwd efficiency r_2965_enzyme [cytoplasm]. PC (1-16:1, 2-16:1) diacylglycerol (1-18:0, 2-16:1) acyltransferase, ER membrane (EC 2.3.1.158), encoded by LRO1 [YNR008W]. PMID 22345606.
- diglyceride (1-18:0, 2-16:1) [endoplasmic reticulum membrane] + phosphatidylcholine (1-16:1, 2-18:1) [endoplasmic reticulum membrane] + rev efficiency r_2969_enzyme [cytoplasm] <=> triglyceride (1-18:0, 2-16:1, 3-18:1) [endoplasmic reticulum membrane] + 1-acylglycerophosphocholine (16:1) [endoplasmic reticulum membrane] + fwd efficiency r_2969_enzyme [cytoplasm]. PC (1-16:1, 2-18:1) diacylglycerol (1-18:0, 2-16:1) acyltransferase, ER membrane (EC 2.3.1.158), encoded by LRO1 [YNR008W]. PMID 22345606.
- diglyceride (1-18:1, 2-16:1) [endoplasmic reticulum membrane] + phosphatidylcholine (1-16:1, 2-16:1) [endoplasmic reticulum membrane] + rev efficiency r_2973_enzyme [cytoplasm] <=> triglyceride (1-18:1, 2-16:1, 3-16:1) [endoplasmic reticulum membrane] + 1-acylglycerophosphocholine (16:1) [endoplasmic reticulum membrane] + fwd efficiency r_2973_enzyme [cytoplasm]. PC (1-16:1, 2-16:1) diacylglycerol (1-18:1, 2-16:1) acyltransferase, ER membrane (EC 2.3.1.158), encoded by LRO1 [YNR008W]. PMID 22345606.
- diglyceride (1-18:1, 2-16:1) [endoplasmic reticulum membrane] + phosphatidylcholine (1-16:1, 2-18:1) [endoplasmic reticulum membrane] + rev efficiency r_2977_enzyme [cytoplasm] <=> triglyceride (1-18:1, 2-16:1, 3-18:1) [endoplasmic reticulum membrane] + 1-acylglycerophosphocholine (16:1) [endoplasmic reticulum membrane] + fwd efficiency r_2977_enzyme [cytoplasm]. PC (1-16:1, 2-18:1) diacylglycerol (1-18:1, 2-16:1) acyltransferase, ER membrane (EC 2.3.1.158), encoded by LRO1 [YNR008W]. PMID 22345606.
- diglyceride (1-16:0, 2-18:1) [endoplasmic reticulum membrane] + phosphatidylcholine (1-16:1, 2-16:1) [endoplasmic reticulum membrane] + rev efficiency r_2981_enzyme [cytoplasm] <=> triglyceride (1-16:0, 2-18:1, 3-16:1) [endoplasmic reticulum membrane] + 1-acylglycerophosphocholine (16:1) [endoplasmic reticulum membrane] + fwd efficiency r_2981_enzyme [cytoplasm]. PC (1-16:1, 2-16:1) diacylglycerol (1-16:0, 2-18:1) acyltransferase, ER membrane (EC 2.3.1.158), encoded by LRO1 [YNR008W]. PMID 22345606.
- diglyceride (1-16:0, 2-18:1) [endoplasmic reticulum membrane] + phosphatidylcholine (1-16:1, 2-18:1) [endoplasmic reticulum membrane] + rev efficiency r_2985_enzyme [cytoplasm] <=> triglyceride (1-16:0, 2-18:1, 3-18:1) [endoplasmic reticulum membrane] + 1-acylglycerophosphocholine (16:1) [endoplasmic reticulum membrane] + fwd efficiency r_2985_enzyme [cytoplasm]. PC (1-16:1, 2-18:1) diacylglycerol (1-16:0, 2-18:1) acyltransferase, ER membrane (EC 2.3.1.158), encoded by LRO1 [YNR008W]. PMID 22345606.
- diglyceride (1-16:1, 2-18:1) [endoplasmic reticulum membrane] + phosphatidylcholine (1-16:1, 2-16:1) [endoplasmic reticulum membrane] + rev efficiency r_2989_enzyme [cytoplasm] <=> triglyceride (1-16:1, 2-18:1, 3-16:1) [endoplasmic reticulum membrane] + 1-acylglycerophosphocholine (16:1) [endoplasmic reticulum membrane] + fwd efficiency r_2989_enzyme [cytoplasm]. PC (1-16:1, 2-16:1) diacylglycerol (1-16:1, 2-18:1) acyltransferase, ER membrane (EC 2.3.1.158), encoded by LRO1 [YNR008W]. PMID 22345606.
- diglyceride (1-16:1, 2-18:1) [endoplasmic reticulum membrane] + phosphatidylcholine (1-16:1, 2-18:1) [endoplasmic reticulum membrane] + rev efficiency r_2993_enzyme [cytoplasm] <=> triglyceride (1-16:1, 2-18:1, 3-18:1) [endoplasmic reticulum membrane] + 1-acylglycerophosphocholine (16:1) [endoplasmic reticulum membrane] + fwd efficiency r_2993_enzyme [cytoplasm]. PC (1-16:1, 2-18:1) diacylglycerol (1-16:1, 2-18:1) acyltransferase, ER membrane (EC 2.3.1.158), encoded by LRO1 [YNR008W]. PMID 22345606.
- diglyceride (1-18:0, 2-18:1) [endoplasmic reticulum membrane] + phosphatidylcholine (1-16:1, 2-16:1) [endoplasmic reticulum membrane] + rev efficiency r_2997_enzyme [cytoplasm] <=> triglyceride (1-18:0, 2-18:1, 3-16:1) [endoplasmic reticulum membrane] + 1-acylglycerophosphocholine (16:1) [endoplasmic reticulum membrane] + fwd efficiency r_2997_enzyme [cytoplasm]. PC (1-16:1, 2-16:1) diacylglycerol (1-18:0, 2-18:1) acyltransferase, ER membrane (EC 2.3.1.158), encoded by LRO1 [YNR008W]. PMID 22345606.
- diglyceride (1-18:0, 2-18:1) [endoplasmic reticulum membrane] + phosphatidylcholine (1-16:1, 2-18:1) [endoplasmic reticulum membrane] + rev efficiency r_3001_enzyme [cytoplasm] <=> triglyceride (1-18:0, 2-18:1, 3-18:1) [endoplasmic reticulum membrane] + 1-acylglycerophosphocholine (16:1) [endoplasmic reticulum membrane] + fwd efficiency r_3001_enzyme [cytoplasm]. PC (1-16:1, 2-18:1) diacylglycerol (1-18:0, 2-18:1) acyltransferase, ER membrane (EC 2.3.1.158), encoded by LRO1 [YNR008W]. PMID 22345606.
- diglyceride (1-18:1, 2-18:1) [endoplasmic reticulum membrane] + phosphatidylcholine (1-16:1, 2-16:1) [endoplasmic reticulum membrane] + rev efficiency r_3005_enzyme [cytoplasm] <=> triglyceride (1-18:1, 2-18:1, 3-16:1) [endoplasmic reticulum membrane] + 1-acylglycerophosphocholine (16:1) [endoplasmic reticulum membrane] + fwd efficiency r_3005_enzyme [cytoplasm]. PC (1-16:1, 2-16:1) diacylglycerol (1-18:1, 2-18:1) acyltransferase, ER membrane (EC 2.3.1.158), encoded by LRO1 [YNR008W]. PMID 22345606.
- diglyceride (1-18:1, 2-18:1) [endoplasmic reticulum membrane] + phosphatidylcholine (1-18:0, 2-16:1) [endoplasmic reticulum membrane] + rev efficiency r_3006_enzyme [cytoplasm] <=> triglyceride (1-18:1, 2-18:1, 3-16:1) [endoplasmic reticulum membrane] + 1-acylglycerophosphocholine (18:0) [endoplasmic reticulum membrane] + fwd efficiency r_3006_enzyme [cytoplasm]. PC (1-18:0, 2-16:1) diacylglycerol (1-18:1, 2-18:1) acyltransferase, ER membrane (EC 2.3.1.158), encoded by LRO1 [YNR008W]. PMID 22345606.

Subsystem: Glycerolipid metabolism